NAD salvage pathway I (PNC VI cycle) in an organism or community that the file does not name
Subsystem of BV (cumbof/muODE), a genome-scale metabolic model of an organism or community that the file does not name. It holds 6 reactions and 4 genes.

1. NAD+ phosphohydrolase, EC 3.6.1.23, 3.6.1.9
   H2O + NAD → 2 H+ + AMP + Nicotinamide ribonucleotide  (cytosol)
   Genes: CP000139_1_1435 or CP000139_1_2524
   KEGG R00103; MetaNetX MNXR101861

2. ATP:nicotinamide-nucleotide adenylyltransferase, EC 2.7.7.18
   ATP + Nicotinamide ribonucleotide ⇌ NAD + PPi  (cytosol)
   Genes: CP000139_1_1671
   KEGG R00137; MetaNetX MNXR95841

3. deamido-NAD+:ammonia ligase (AMP-forming), EC 6.3.5.1
   ATP + NH3 + Deamido-NAD → 2 H+ + AMP + NAD + PPi  (cytosol)
   Genes: CP000139_1_2383
   KEGG R00189; MetaNetX MNXR101897

4. Deamido-NAD+:L-glutamine amido-ligase (AMP-forming), EC 6.3.5.1
   H2O + ATP + L-Glutamine + Deamido-NAD → 2 H+ + AMP + NAD + L-Glutamate + PPi  (cytosol)
   Genes: CP000139_1_2383
   KEGG R00257; MetaNetX MNXR97678

5. Deamino-NAD+ nucleotidohydrolase, EC 3.6.1.23, 3.6.1.9
   H2O + Deamido-NAD → 2 H+ + AMP + Nicotinate ribonucleotide  (cytosol)
   Genes: CP000139_1_1435 or CP000139_1_2524
   KEGG R03004; MetaNetX MNXR97624

6. ATP:nicotinamide-nucleotide adenylyltransferase, EC 2.7.7.18
   ATP + Nicotinate ribonucleotide ⇌ PPi + Deamido-NAD  (cytosol)
   Genes: CP000139_1_1671
   KEGG R03005; MetaNetX MNXR101978

Genes: CP000139_1_1435, CP000139_1_2524, CP000139_1_1671, CP000139_1_2383